Rectum.out.p_ctg.gfa.seq.fa.len.circular.fa.179 (ParkinsonLab/ChickenGIT_modeling): glyoxylate assimilation
Organism: an organism or community that the file does not name
3 reactions and 3 genes.

1. Acetyl-CoA carbon-dioxide ligase, EC 2.1.3.15
   Acetyl-CoA + carboxybiotin -> Malonyl-CoA + BIOT  (cytosol)
   Genes: Rectum_out_p_ctg_gfa_seq_fa_len_circular_25763_24906 and Rectum_out_p_ctg_gfa_seq_fa_len_circular_26609_25818

2. biotin-carboxyl-carrier-protein:carbon-dioxide ligase (ADP-forming), EC 6.3.4.14
   ATP + H2CO3 + Holo-[carboxylase] -> Phosphate + H+ + ADP + Carboxybiotin-carboxyl-carrier protein  (cytosol)
   Genes: Rectum_out_p_ctg_gfa_seq_fa_len_circular_29089_27749

3. Acetyl-CoA:carbon-dioxide ligase (ADP-forming), EC 2.1.3.15
   Acetyl-CoA + Carboxybiotin-carboxyl-carrier protein -> Malonyl-CoA + Holo-[carboxylase]  (cytosol)
   Genes: Rectum_out_p_ctg_gfa_seq_fa_len_circular_25763_24906 and Rectum_out_p_ctg_gfa_seq_fa_len_circular_26609_25818